One subsystem of Path2Models BMID000000142026, a genome-scale metabolic model of Synechococcus sp. (strain WH8102): 16 reactions and 8 genes.
The model assigns no subsystems; reactions are grouped by the KEGG pathway of their KEGG reaction, so a group may be only a fragment of its pathway. Arrows are two-way because the pipeline did not curate directions.

- H(+) + L-glutamine zwitterion + ADP + phosphate <-> NH4(+) + ATP + L-glutamate in the intracellular. L-Glutamate:ammonia ligase (ADP-forming) (EC 6.3.1.2), encoded by SYNW1073. KEGG R00253.
- 2 H(+) + 2 reduced ferredoxin + 2-oxoglutarate + L-glutamine zwitterion <-> 2 oxidized ferredoxin + 2 L-glutamate in the intracellular. L-glutamate:ferredoxin oxidoreductase (transaminating) (EC 1.4.7.1), encoded by SYNW2132. KEGG R00021.
- nitrite + 2 oxidized ferredoxin + H2O <-> 2 reduced ferredoxin + nitrate in the intracellular. nitrite:ferredoxin oxidoreductase (EC 1.7.7.2), encoded by SYNW2464. KEGG R00791.
- 7 H(+) + nitrite + 6 reduced ferredoxin <-> NH4(+) + 6 oxidized ferredoxin + 2 H2O in the intracellular. Ammonia:ferredoxin oxidoreductase (EC 1.7.7.1), encoded by SYNW2477. KEGG R00790.
- H2O + NAD(+) + L-glutamate <-> H(+) + NADH(2-) + NH4(+) + 2-oxoglutarate in the intracellular. L-glutamate:NAD+ oxidoreductase (deaminating) (EC 1.4.1.2, 1.4.1.3, 1.4.1.4), encoded by SYNW1171. KEGG R00243.
- H(+) + NADH(2-) + 2-oxoglutarate + L-glutamine zwitterion <-> NAD(+) + 2 L-glutamate in the intracellular. L-glutamate:NAD+ oxidoreductase (transaminating) (EC 1.4.1.14), encoded by SYNW1171 or SYNW2453. KEGG R00093.
- H(+) + 2-oxoglutarate + L-glutamine zwitterion + NADPH <-> NADP(+) + 2 L-glutamate in the intracellular. L-Glutamate:NADP+ oxidoreductase (transaminating) (EC 1.4.1.13), encoded by SYNW1171 or SYNW2453. KEGG R00114.
- H2O + NADP(+) + L-glutamate <-> H(+) + NH4(+) + 2-oxoglutarate + NADPH in the intracellular. L-Glutamate:NADP+ oxidoreductase (deaminating) (EC 1.4.1.13, 1.4.1.2, 1.4.1.3, 1.4.1.4), encoded by SYNW1171. KEGG R00248.
- 5 H(+) + 3 NADH(2-) + nitrite <-> NH4(+) + 2 H2O + 3 NAD(+) in the intracellular. NIRBD-RXN.c (EC 1.6.6.-, 1.7.1.4), encoded by SYNW2477. KEGG R00787.
- H(+) + NADH(2-) + nitrate <-> nitrite + H2O + NAD(+) in the intracellular. nitrite:NAD+ oxidoreductase (EC 1.17.3.2, 1.7.1.1, 1.7.1.2), encoded by SYNW2464. KEGG R00794.
- H(+) + nitrate + NADPH <-> nitrite + H2O + NADP(+) in the intracellular. nitrite:NADP+ oxidoreductase (EC 1.7.1.1, 1.7.1.2, 1.7.1.3), encoded by SYNW2464. KEGG R00796.
- 5 H(+) + nitrite + 3 NADPH <-> NH4(+) + 2 H2O + 3 NADP(+) in the intracellular. Nitrite reductase (NAD(P)H) (EC 1.7.1.4), encoded by SYNW2477. KEGG R00789.
- 6 H(+) + nitrite + 6 ferrocytochrome c <-> NH4(+) + 2 H2O + 6 ferricytochrome c in the intracellular. ammonia:ferricytochrome-c oxidoreductase (EC 1.7.2.2), encoded by SYNW2477. KEGG R05712.
- nitrite + H2O + an oxidized electron acceptor <-> nitrate + AH2 in the intracellular. nitrite:acceptor oxidoreductase (EC 1.7.99.4), encoded by SYNW2464. KEGG R00798.
- H(+) + bicarbonate <-> CO(2) + H2O in the intracellular. carbonate hydro-lyase (carbon-dioxide-forming) (EC 1.6.5.4, 4.2.1.1), encoded by SYNW2467. KEGG R00132, R10092.
- H(+) + CO(2) + carbamate <-> H(+) + isocyanic acid + bicarbonate in the intracellular. Cyanate C-N-lyase (EC 4.2.1.104), encoded by SYNW2490. KEGG R03546.

Subsystem: Nitrogen metabolism